Model Exported from COBRA Toolbox (HaijiaoShi/BIM): Valine, leucine and isoleucine degradation
Organism: an organism or community that the file does not name
9 reactions and 16 genes.
The model file names no subsystems; reactions are grouped by the subsystem or pathway that their identifiers have in BiGG, VMH, KEGG or MetaCyc, so a group may be only a fragment of its pathway.

1. 3-methyl-2-oxobutanoate dehydrogenase (2-methylpropanoyl-transferring) (MOD), EC 1.2.4.4
   3-Methyl-2-oxobutanoic + H+ + Thiamine diphosphate → 2-Methyl-1-hydroxypropyl-ThPP + CO2  (cytosol)
   Genes: RTMO01150 or RTMO01149

2. 3-methyl-2-oxobutanoate dehydrogenase (2-methylpropanoyl-transferring) (MOD_4mop), EC 1.2.4.4
   4-Methyl-2-oxopentanoate + H+ + Thiamine diphosphate → 3-Methyl-1-hydroxybutyl-ThPP + CO2  (cytosol)
   Genes: RTMO01149 or RTMO01150

3. 2-oxoisovalerate dehydrogenase (acylating; 3-methyl-2-oxopentanoate) (OIVD3), EC 1.2.1, 1.2.1.25
   (S)-3-Methyl-2-oxopentanoic + CoA + 4 H+ + NAD+ → CO2 + NADH + (S)-2-Methylbutanoyl-CoA  (cytosol)
   Genes: RTMO06149

4. (S)-Methylmalonate semialdehyde:NAD+ oxidoreductase (CoA-propanoylating) (No1) (MMSDH_No1), EC 1.2.1.27
   CoA + (S)-Methylmalonate semialdehyde + NAD+ + 0.065558 prot_AOT13_RS11160 → CO2 + NADH + Propanoyl-CoA  (cytosol)
   Genes: RTMO01648 or RTMO01382

5. (S)-Methylmalonate semialdehyde:NAD+ oxidoreductase (No1) (ALDH_No1), EC 1.2.1.3
   H2O + (S)-Methylmalonate semialdehyde + NAD+ + 0.096759 prot_AOT13_RS05415 → H+ + Methylmalonate + NADH  (cytosol)
   Genes: RTMO03151 or RTMO00551 or RTMO03923 or RTMO02577 or RTMO02625 or RTMO02613 or RTMO01884

6. 3-methyl-2-oxobutanoate dehydrogenase (2-methylpropanoyl-transferring) (No1) (MOD_3mop_No1), EC 1.2.4.4
   (S)-3-Methyl-2-oxopentanoic + H+ + Thiamine diphosphate + 0.063423 prot_AOT13_RS16355 → 2-Methyl-1-hydroxybutyl-ThPP + CO2  (cytosol)
   Genes: RTMO01150 or RTMO01149

7. (2S,3S)-3-hydroxy-2-methylbutanoyl-CoA:NAD+ oxidoreductase (No1) (HACD9_No1), EC 1.1.1.178, 1.1.1.35
   (2S,3S)-3-Hydroxy-2-methylbutanoyl-CoA + NAD+ + 0.026807 prot_LR69_02773 → 2-Methylacetoacetyl-CoA + H+ + NADH  (cytosol)
   Genes: RTMO02306

8. (2S,3S)-3-hydroxy-2-methylbutanoyl-CoA:NAD+ oxidoreductase (reversible) (No1) (HACD9_REV_No1), EC 1.1.1.178, 1.1.1.35
   2-Methylacetoacetyl-CoA + H+ + NADH + 0.013621 prot_LR69_02773 → (2S,3S)-3-Hydroxy-2-methylbutanoyl-CoA + NAD+  (cytosol)
   Genes: RTMO02306

9. (2S,3S)-3-Hydroxy-2-methylbutanoyl-CoA hydro-liase (No1) (ECOAH9ir_No1), EC 4.2.1.17
   (2S,3S)-3-Hydroxy-2-methylbutanoyl-CoA + 0.039484 prot_AOT13_RS14960 → 2-Methylbut-2-enoyl-CoA + H2O  (cytosol)
   Genes: RTMO02614 or RTMO02615 or RTMO02306 or RTMO01440